Retinol metabolism in Macrococcus caseolyticus (strain JCSC5402)
Subsystem of Path2Models BMID000000140841, a genome-scale metabolic model of Macrococcus caseolyticus (strain JCSC5402). It holds 3 reactions and 2 genes.
The model assigns no subsystems; reactions are grouped by the KEGG pathway of their KEGG reaction, so a group may be only a fragment of its pathway. Arrows are two-way because the pipeline did not curate directions.

reaction | equation | compartment | EC | gene rule | PMID
MNXR4592_i: retinol:NAD+ oxidoreductase | H(+) + NADH(2-) + retinal <-> all-trans-retinol + NAD(+) | intracellular | 1.1.1.1, 1.1.1.105 | MCCL_1471 | -
MNXR4593_i: retinol: NADP+ oxidoreductase | H(+) + retinal + NADPH <-> all-trans-retinol + NADP(+) | intracellular | 1.1.1.-, 1.1.1.105, 1.1.1.300 | MCCL_1471 | -
MNXR6164_i: retinyl-palmitate palmitohydrolase | H2O + all-trans-retinyl palmitate <-> H(+) + palmitate + all-trans-retinol | intracellular | 3.1.1.-, 3.1.1.1, 3.1.1.13, 3.1.1.21, 3.1.1.3, 3.1.1.64 | MetaCyc_GI03_75_MONOMER | -

Genes: MCCL_1471, MetaCyc_GI03_75_MONOMER